A KEGG organism pathway
Organism: Mesorhizobium sp. M9A.F.Ca.ET.002.03.1.2 (Prokaryotes > Bacteria > Alphaproteobacteria > Mesorhizobium)
Derived from the reference map by orthology, which does not show that the pathway is active here.

[Reactions]
  Bromoxynil => 3,5-Dibromo-4-hydroxybenzamide. Bromoxynil + H2O <=> 3,5-Dibromo-4-hydroxybenzamide (R07780, EC 4.2.1.84). Catalysed by nitrile hydratase subunit alpha: nthA (EJ066_26395); nitrile hydratase subunit beta: nthB (EJ066_26390).
  3-Fluorocatechol => 2-Fluoro-cis,cis-muconate. 3-Fluorocatechol + Oxygen <=> 2-Fluoro-cis,cis-muconate (R08114, EC 1.13.11.1). Catalysed by catechol 1,2-dioxygenase: EJ066_01690.
  4-Fluorocatechol => 3-Fluoro-cis,cis-muconate. 4-Fluorocatechol + Oxygen <=> 3-Fluoro-cis,cis-muconate (R08115, EC 1.13.11.1). Catalysed by catechol 1,2-dioxygenase: EJ066_01690.

Name of this pathway: Fluorobenzoate degradation - Mesorhizobium sp. M9A.F.Ca.ET.002.03.1.2
KEGG pathway mesm00364
Class: Metabolism > Xenobiotics biodegradation and metabolism
